ubiquinol-8 biosynthesis (prokaryotic) in an organism or community that the file does not name
Subsystem of BC (cumbof/muODE), a genome-scale metabolic model of an organism or community that the file does not name. It holds 4 reactions and 1 gene.

1. rxn03391, EC 2.1.1.201
   S-Adenosyl-L-methionine + 2-Hexaprenyl-6-methoxy-1,4-benzoquinone -> H+ + S-Adenosyl-homocysteine + 2-Hexaprenyl-3-methyl-6-methoxy-1,4-benzoquinone  (cytosol)
   Genes: CP022412_2_1446

2. rxn03397_c0, EC 2.1.1.201
   S-Adenosyl-L-methionine + 2-Octaprenyl-6-methoxy-1,4-benzoquinone -> H+ + S-Adenosyl-homocysteine + 2-Octaprenyl-3-methyl-6-methoxy-1,4-benzoquinone  (cytosol)
   Genes: CP022412_2_1446

3. 2-Octaprenyl-6-methoxy-benzoquinol methylase, EC 2.1.1.201
   S-Adenosyl-L-methionine + 2-Octaprenyl-6-methoxy-1,4-benzoquinol -> H+ + S-Adenosyl-homocysteine + 2-Octaprenyl3-methyl-6-methoxy- 1,4-benzoquinol  (cytosol)
   Genes: CP022412_2_1446

4. R08774, EC 2.1.1.201
   S-Adenosyl-L-methionine + 2-Polyprenyl-6-methoxy-1,4-benzoquinone -> H+ + S-Adenosyl-homocysteine + 2-Polyprenyl-3-methyl-6-methoxy-1,4-benzoquinone  (cytosol)
   Genes: CP022412_2_1446